Path2Models BMID000000141050: N-Glycan biosynthesis
Organism: Clostridium kluyveri (strain NBRC 12016)
1 reaction and 2 genes.
The model assigns no subsystems; reactions are grouped by the KEGG pathway of their KEGG reaction, so a group may be only a fragment of its pathway. Arrows are two-way because the pipeline did not curate directions.

reaction | equation | compartment | EC | gene rule | PMID
GDPmannose:dolichyl-phosphate O-beta-D-mannosyltransferase | H(+) + GDP-alpha-D-mannose + Dolichyl phosphate <=> Dolichyl phosphate D-mannose + GDP(2-) | intracellular | 2.4.1.83 | CKR_0580 or CKR_1257 | -